One subsystem of Path2Models BMID000000140245, a genome-scale metabolic model of Mycobacterium rhodesiae (strain NBB3): 13 reactions and 20 genes.
The model assigns no subsystems; reactions are grouped by the KEGG pathway of their KEGG reaction, so a group may be only a fragment of its pathway. Arrows are two-way because the pipeline did not curate directions.

reaction | equation | compartment | EC | gene rule | PMID
ATP:FMN adenylyltransferase | H(+) + ATP + flavin mononucleotide <=> diphosphate(3-) + FAD | intracellular | 2.7.7.2 | MycrhN_5655 or MetaCyc_GI37_2882_MONOMER or MetaCyc_GI37_5648_MONOMER | -
GTP 7,8-8,9-dihydrolase (diphosphate-forming) | 3 H2O + GTP <=> 2 H(+) + diphosphate(3-) + formate + 2,5-diamino-4-hydroxy-6-(5-phosphonatoribosylamino)pyrimidine(3-) | intracellular | 3.5.4.25 | MycrhN_4176 or MycrhN_5346 or MetaCyc_GI37_5339_MONOMER | -
2,5-Diamino-6-hydroxy-4-(5-phosphoribosylamino)-pyrimidine 2-aminohydrolase | H(+) + H2O + 2,5-diamino-4-hydroxy-6-(5-phosphonatoribosylamino)pyrimidine(3-) <=> NH4(+) + 5-amino-6-(5-phospho-D-ribosylamino)uracil | intracellular | 3.5.4.26 | MycrhN_5357 or MetaCyc_GI37_5350_MONOMER | -
5-amino-6-(5-phosphoribitylamino)uracil:NADP+ 1'-oxidoreductase | H(+) + 5-amino-6-(5-phospho-D-ribosylamino)uracil + NADPH <=> 5-amino-6-(5-phospho-D-ribitylamino)uracil + NADP(+) | intracellular | 1.1.1.193 | MycrhN_5357 or MetaCyc_GI37_5350_MONOMER | -
R07280 | 5-amino-6-(D-ribitylamino)uracil + phosphate <=> 5-amino-6-(5-phospho-D-ribitylamino)uracil + H2O | intracellular | 3.1.3.- | - | -
FMNH2:NADP+ oxidoreductase | 2 H(+) + flavin mononucleotide + NADPH <=> FMNH2 + NADP(+) | intracellular | 1.5.1.-, 1.5.1.29, 1.5.1.38, 1.5.1.39 | MycrhN_3924 or MetaCyc_GI37_456_MONOMER or MetaCyc_GI37_5637_MONOMER | -
R09083 | 5,6-dimethylbenzimidazole + H2O + D-erythrose 4-phosphate(2-) <=> FMNH2 + dioxygen | intracellular | 1.14.99.40 | MycrhN_2231 | -
FMNH2:NAD+ oxidoreductase | 2 H(+) + NADH(2-) + flavin mononucleotide <=> FMNH2 + NAD(+) | intracellular | 1.5.1.-, 1.5.1.29, 1.5.1.39, 1.5.1.41, 1.5.1.42 | MycrhN_3924 or MetaCyc_GI37_523_MONOMER or MetaCyc_GI37_2323_MONOMER or MetaCyc_GI37_2609_MONOMER | -
D-ribulose 5-phosphate formate-lyase (L-3,4-dihydroxybutan-2-one 4-phosphate-forming) | H(+) + 1-deoxy-L-glycero-tetrulose 4-phosphate + formate <=> D-ribulose 5-phosphate(2-) | intracellular | 4.1.99.12 | MycrhN_4176 or MycrhN_5346 or MetaCyc_GI37_4169_MONOMER or MetaCyc_GI37_5339_MONOMER | -
ATP:riboflavin 5'-phosphotransferase | H(+) + flavin mononucleotide + ADP <=> riboflavin + ATP | intracellular | 2.7.1.26 | MycrhN_5655 or MetaCyc_GI37_5648_MONOMER | -
6,7-Dimethyl-8-(1-D-ribityl)lumazine:6,7-dimethyl-8-(1-D-ribityl)lumazine 2,3-butanediyltransferase | H(+) + riboflavin + 5-amino-6-(D-ribitylamino)uracil <=> H(+) + 2 6,7-dimethyl-8-(1-D-ribityl)lumazine | intracellular | 2.5.1.9 | MycrhN_5350 or MetaCyc_GI37_5343_MONOMER | -
5-amino-6-(D-ribitylamino)uracil butanedionetransferase | H(+) + 6,7-dimethyl-8-(1-D-ribityl)lumazine + 2 H2O + phosphate <=> H(+) + 1-deoxy-L-glycero-tetrulose 4-phosphate + 5-amino-6-(D-ribitylamino)uracil | intracellular | 2.5.1.78, 2.5.1.9 | MycrhN_5345 or MetaCyc_GI37_5338_MONOMER | -
CTP:riboflavin 5'-phosphotransferase | H(+) + CDP + flavin mononucleotide <=> riboflavin + CTP(3-) | intracellular | 2.7.1.161 | MycrhN_5655 | -

Genes: MycrhN_4176, MycrhN_5346, MetaCyc_GI37_4169_MONOMER, MetaCyc_GI37_5339_MONOMER, MycrhN_5655, MetaCyc_GI37_2882_MONOMER, MetaCyc_GI37_5648_MONOMER, MycrhN_5357, MetaCyc_GI37_5350_MONOMER, MycrhN_5345, MetaCyc_GI37_5338_MONOMER, MycrhN_5350, MetaCyc_GI37_5343_MONOMER, MycrhN_3924, MetaCyc_GI37_456_MONOMER, MetaCyc_GI37_5637_MONOMER, MycrhN_2231, MetaCyc_GI37_523_MONOMER, MetaCyc_GI37_2323_MONOMER, MetaCyc_GI37_2609_MONOMER

Subsystem: Riboflavin metabolism